One subsystem of 873533.3 (emmamglass/ProbioticsAndWomensHealth), a genome-scale metabolic model of Hoylesella oralis ATCC 33269: 6 reactions and 5 genes.
The model file names no subsystems; reactions are grouped by the subsystem or pathway that their identifiers have in BiGG, VMH, KEGG or MetaCyc, so a group may be only a fragment of its pathway.
Identifiers like dpg:DESPIGER_0862 are KEGG genes, often of other species, which seem to stand in for this genome's matching genes.

1. Dienelactone Hydrolase, EC 3.1.1.45
   2-Chloro-5-methyl-cis-dienelactone + H2O ⇌ 2-Chloro-5-methylmaleylacetate + H+  (cytosol)
   Genes: dpg:DESPIGER_0862 or thc:TCCBUS3UF1_17280 or llu:AKJ09_01258

2. Dienelactone Hydrolase, EC 3.1.1.45
   3-Chloro-2-methylmaleylacetate + H+ → 3-Chloro-2-methyldienelactone + H2O  (cytosol)
   Genes: dpg:DESPIGER_0862 or thc:TCCBUS3UF1_17280 or llu:AKJ09_01258

3. Toluene,NADPH:oxogen oxidoreductase (2-hydroxylating), EC 1.14.13.7
   O2 + Toluol + NADPH + H+ → o-Cresol + H2O + NADP  (cytosol)
   Genes: adv:DJ533_11015

4. o-Cresol,NADPH:oxogen oxidoreductase (2-hydroxylating), EC 1.14.13.7
   NADPH + O2 + H+ + o-Cresol → 3-Methylcatechol + H2O + NADP  (cytosol)
   Genes: adv:DJ533_11015

5. 4-Methylmuconolactone lyase (decyclizing), EC 5.5.1.1, 5.5.1.7
   4-Methylmuconolactone → H+ + 3-Methyl-cis,cis-muconate  (cytosol)
   Genes: rha:RHA1_ro02372

6. muconate cycloisomerase, EC 5.5.1.1
   3-Methyl-cis,cis-muconate + H+ ⇌ 3-Methylmuconolactone  (cytosol)
   Genes: rha:RHA1_ro02372

Subsystem: Toluene degradation